One subsystem of blankName (saracardoso/Metabolic_Models), a genome-scale metabolic model of Homo sapiens: 39 reactions and 38 genes.

1. MAR02368, EC 1.14.19.3
   H+ + linoleoyl-CoA + NADPH + O2 → gamma-linolenoyl-CoA + 2 H2O + NADP+  (cytosol)
   Genes: FADS2 or FADS1 or FADS3
   KEGG R03814; MetaNetX MNXR108447 Closed in the default model.

2. MAR02371, EC 2.3.1.199
   gamma-linolenoyl-CoA + H+ + malonyl-CoA → 3-oxo-dihomo-gamma-linolenoyl-CoA + CO2 + CoA  (cytosol)
   Genes: ELOVL5 or ELOVL1 or ELOVL4 or ELOVL3 or ELOVL7 or ELOVL6 or ELOVL2
   Evidence: PMID 10970790, 10970790
   MetaNetX MNXR103788

3. MAR02374
   3-oxo-dihomo-gamma-linolenoyl-CoA + H+ + NADPH → 3(S)-hydroxy-dihomo-gamma-linolenoyl-CoA + NADP+  (cytosol)

4. MAR02376
   3(S)-hydroxy-dihomo-gamma-linolenoyl-CoA → H2O + trans-2-cis,cis,cis-8,11,14-eicosatetraenoyl-CoA  (cytosol)

5. MAR02378, EC 1.3.1.93
   H+ + NADPH + trans-2-cis,cis,cis-8,11,14-eicosatetraenoyl-CoA → dihomo-gamma-linolenoyl-CoA + NADP+  (cytosol)
   Genes: TECR or TECRL
   Evidence: PMID 10970790, 10970790
   MetaNetX MNXR103789

6. MAR02380, EC 1.14.19.-
   dihomo-gamma-linolenoyl-CoA + H+ + NADPH + O2 → arachidonyl-CoA + 2 H2O + NADP+  (cytosol)
   Genes: FADS2 or FADS1 or FADS3 Closed in the default model.

7. MAR02383, EC 2.3.1.199
   arachidonyl-CoA + H+ + malonyl-CoA → 3-oxo-docosa-7,10,13,16-all-cis-tetraenoyl-CoA + CO2 + CoA  (cytosol)
   Genes: ELOVL5 or ELOVL1 or ELOVL4 or ELOVL3 or ELOVL7 or ELOVL6 or ELOVL2
   Evidence: PMID 10970790, 10970790
   MetaNetX MNXR103807, MNXR119827 Closed in the default model.

8. MAR02387, EC 1.1.1.330
   3-oxo-docosa-7,10,13,16-all-cis-tetraenoyl-CoA + H+ + NADPH → 3(S)-hydroxy-docosa-7,10,13,16-all-cis-tetraenoyl-CoA + NADP+  (cytosol)
   Genes: HSD17B12
   Evidence: PMID 10970790, 10970790
   MetaNetX MNXR103808 Closed in the default model.

9. MAR02389, EC 4.2.1.134
   3(S)-hydroxy-docosa-7,10,13,16-all-cis-tetraenoyl-CoA → (2E,7Z,10Z,13Z,16Z)-docosapentaenoyl-CoA + H2O  (cytosol)
   Genes: HACD3 or HIGD2A or HACD1 or HACD4 or HACD2
   Evidence: PMID 10970790, 10970790
   MetaNetX MNXR103809 Closed in the default model.

10. MAR02391
   (2E,7Z,10Z,13Z,16Z)-docosapentaenoyl-CoA + H+ + NADPH → (7Z,10Z,13Z,16Z)-docosatetraenoyl-CoA + NADP+  (cytosol)
   Rhea 39332, 39331 Closed in the default model.

11. MAR02393
   (7Z,10Z,13Z,16Z)-docosatetraenoyl-CoA + H+ + NADPH + O2 → (4Z,7Z,10Z,13Z,16Z)-docosapentaenoyl-CoA + 2 H2O + NADP+  (cytosol) Closed in the default model.

12. MAR02395, EC 2.3.1.199
   (7Z,10Z,13Z,16Z)-docosatetraenoyl-CoA + H+ + malonyl-CoA → 3-oxo-tetracosa-9,12,15,18-all-cis-tetraenoyl-CoA + CO2 + CoA  (cytosol)
   Genes: ELOVL5 or ELOVL1 or ELOVL4 or ELOVL3 or ELOVL7 or ELOVL6 or ELOVL2

13. MAR02397, EC 1.1.1.330
   3-oxo-tetracosa-9,12,15,18-all-cis-tetraenoyl-CoA + H+ + NADPH → 3(S)-hydroxy-tetracosa-12,15,18,21-all-cis-tetraenoyl-CoA + NADP+  (cytosol)
   Genes: HSD17B12
   Evidence: PMID 10970790, 10970790
   MetaNetX MNXR103810

14. MAR02399, EC 4.2.1.134
   3(S)-hydroxy-tetracosa-12,15,18,21-all-cis-tetraenoyl-CoA → 2-trans-9,12,15,18-all-cis-tetracosapentaenoyl-CoA + H2O  (cytosol)
   Genes: HACD3 or HIGD2A or HACD1 or HACD4 or HACD2
   Evidence: PMID 10970790, 10970790
   MetaNetX MNXR103811

15. MAR02401, EC 1.3.1.93
   2-trans-9,12,15,18-all-cis-tetracosapentaenoyl-CoA + H+ + NADPH → (9Z,12Z,15Z,18Z)-tetracosatetraenoyl-CoA + NADP+  (cytosol)
   Genes: TECR or TECRL
   Evidence: PMID 10970790, 10970790
   MetaNetX MNXR103806

16. MAR02403
   (9Z,12Z,15Z,18Z)-tetracosatetraenoyl-CoA + H+ + NADPH + O2 → (6Z,9Z,12Z,15Z,18Z)-tetracosapentaenoyl-CoA + 2 H2O + NADP+  (cytosol) Closed in the default model.

17. MAR02415, EC 2.3.1.199
   dihomo-gamma-linolenoyl-CoA + H+ + malonyl-CoA → 3-oxo-docosa-cis,cis,cis-10,13,16-trienoyl-CoA + CO2 + CoA  (cytosol)
   Genes: ELOVL5 or ELOVL1 or ELOVL4 or ELOVL3 or ELOVL7 or ELOVL6 or ELOVL2
   Evidence: PMID 10970790, 10970790
   MetaNetX MNXR103816

18. MAR02417, EC 1.1.1.330
   3-oxo-docosa-cis,cis,cis-10,13,16-trienoyl-CoA + H+ + NADPH → 3(S)-hydroxy-10,13,16-all-cis-docosatrienoyl-CoA + NADP+  (cytosol)
   Genes: HSD17B12
   Evidence: PMID 10970790, 10970790
   MetaNetX MNXR103817

19. MAR02419, EC 4.2.1.134
   3(S)-hydroxy-10,13,16-all-cis-docosatrienoyl-CoA → H2O + trans,cis,cis,cis-2,10,13,16-docosatetraenoyl-CoA  (cytosol)
   Genes: HACD3 or HIGD2A or HACD1 or HACD4 or HACD2
   Evidence: PMID 10970790, 10970790
   MetaNetX MNXR103818

20. MAR02421, EC 1.3.1.93
   H+ + NADPH + trans,cis,cis,cis-2,10,13,16-docosatetraenoyl-CoA → 10,13,16-docosatrienoyl-CoA + NADP+  (cytosol)
   Genes: TECR or TECRL
   Evidence: PMID 10970790, 10970790
   MetaNetX MNXR103819

21. MAR02408, EC 1.3.3.6
   (6Z,9Z,12Z,15Z,18Z)-tetracosapentaenoyl-CoA + O2 → H2O2 + trans-2-all-cis-6,9,12,15,18-tetracosahexaenoyl-CoA  (peroxisome)
   Genes: ACOX3 or ACOX1
   Evidence: PMID 11734209, 11734209

22. MAR02409, EC 4.2.1.17
   H2O + trans-2-all-cis-6,9,12,15,18-tetracosahexaenoyl-CoA → 3(S)-hydroxy-tetracosa-6,9,12,15,18-all-cis-pentaenoyl-CoA  (peroxisome)
   Genes: HADHA and EHHADH and ECI1 and ECI2
   Evidence: PMID 11734209, 11734209

23. MAR02410, EC 1.1.1.35, 1.1.1.211
   3(S)-hydroxy-tetracosa-6,9,12,15,18-all-cis-pentaenoyl-CoA + NAD+ → 3-oxo-all-cis-6,9,12,15,18-tetracosapentaenoyl-CoA + H+ + NADH  (peroxisome)
   Genes: ACAA1 and EHHADH and HSD17B4
   Evidence: PMID 11734209, 11734209

24. MAR02411, EC 2.3.1.16
   3-oxo-all-cis-6,9,12,15,18-tetracosapentaenoyl-CoA + CoA → (4Z,7Z,10Z,13Z,16Z)-docosapentaenoyl-CoA + acetyl-CoA  (peroxisome)
   Genes: ACAA1 and MYO5B
   Evidence: PMID 11734209, 11734209
   KEGG R07953

25. MAR02423, EC 2.3.1.199
   H+ + linoleoyl-CoA + malonyl-CoA → 3-oxoeicosa-cis,cis-11,14-dienoyl-CoA + CO2 + CoA  (cytosol)
   Genes: ELOVL5 or ELOVL1 or ELOVL4 or ELOVL3 or ELOVL7 or ELOVL6 or ELOVL2
   Evidence: PMID 10970790, 10970790
   MetaNetX MNXR103812

26. MAR02426, EC 1.1.1.330
   3-oxoeicosa-cis,cis-11,14-dienoyl-CoA + H+ + NADPH → (3S)-hydroxy-eicosa-cis,cis-11,14-dienoyl-CoA + NADP+  (cytosol)
   Genes: HSD17B12
   Evidence: PMID 10970790, 10970790
   MetaNetX MNXR103813

27. MAR02428, EC 4.2.1.134
   (3S)-hydroxy-eicosa-cis,cis-11,14-dienoyl-CoA → H2O + trans,cis,cis-2,11,14-eicosatrienoyl-CoA  (cytosol)
   Genes: HACD3 or HIGD2A or HACD1 or HACD4 or HACD2
   Evidence: PMID 10970790, 10970790
   MetaNetX MNXR103814

28. MAR02430, EC 1.3.1.93
   H+ + NADPH + trans,cis,cis-2,11,14-eicosatrienoyl-CoA → (11Z,14Z)-eicosadienoyl-CoA + NADP+  (cytosol)
   Genes: TECR or TECRL
   Evidence: PMID 10970790, 10970790
   MetaNetX MNXR103815

29. MAR02433, EC 2.3.1.199
   (11Z,14Z)-eicosadienoyl-CoA + H+ + malonyl-CoA → 3-oxodocasa-cis,cis-13,16-dienoyl-CoA + CO2 + CoA  (cytosol)
   Genes: ELOVL5 or ELOVL1 or ELOVL4 or ELOVL3 or ELOVL7 or ELOVL6 or ELOVL2
   Evidence: PMID 10970790, 10970790
   MetaNetX MNXR103812

30. MAR02434, EC 1.1.1.330
   3-oxodocasa-cis,cis-13,16-dienoyl-CoA + H+ + NADPH → (3S)-hydroxy-docasa-cis,cis-13,16-dienoyl-CoA + NADP+  (cytosol)
   Genes: HSD17B12
   Evidence: PMID 10970790, 10970790
   MetaNetX MNXR103813

31. MAR02435, EC 4.2.1.134
   (3S)-hydroxy-docasa-cis,cis-13,16-dienoyl-CoA → H2O + trans,cis,cis-2,13,16-docasatrienoyl-CoA  (cytosol)
   Genes: HACD3 or HIGD2A or HACD1 or HACD4 or HACD2
   Evidence: PMID 10970790, 10970790
   MetaNetX MNXR103814

32. MAR02436, EC 1.3.1.93
   H+ + NADPH + trans,cis,cis-2,13,16-docasatrienoyl-CoA → (13Z,16Z)-docosadienoyl-CoA + NADP+  (cytosol)
   Genes: TECR or TECRL
   Evidence: PMID 10970790, 10970790
   MetaNetX MNXR103815

33. MAR03452, EC 1.3.8.7, 1.3.8.8, 1.3.8.9, 1.3.99.-
   FAD + gamma-linolenoyl-CoA → (2E,6Z,9Z,12Z)-octadecatetraenoyl-CoA + FADH2  (mitochondria)
   Genes: ACADVL or ACADL or ACADM or ACAD9
   Evidence: PMID 10407780, 7775433

34. MAR03453, EC 4.2.1.17
   (2E,6Z,9Z,12Z)-octadecatetraenoyl-CoA + H2O → 3(S)-hydroxy-(6Z,9Z,12Z)-octadecatrienoyl-CoA  (mitochondria)
   Genes: HADHA and EHHADH and ECHS1
   Evidence: PMID 10407780, 7775433

35. MAR03454, EC 1.1.1.35, 1.1.1.211
   3(S)-hydroxy-(6Z,9Z,12Z)-octadecatrienoyl-CoA + NAD+ ⇌ 3-oxo-(6Z,9Z,12Z)-octadecatrienoyl-CoA + H+ + NADH  (mitochondria)
   Genes: HSD17B10 and HADHA and HADH
   Evidence: PMID 10407780, 7775433

36. MAR03455, EC 2.3.1.16, 1.1.1.211
   (4Z,7Z,10Z)-hexadecatrienoyl-CoA + acetyl-CoA ⇌ 3-oxo-(6Z,9Z,12Z)-octadecatrienoyl-CoA + CoA  (mitochondria)
   Genes: HADHA and HADHB and ACAA2
   Evidence: PMID 10407780, 7775433

37. MAR03456, EC 1.3.8.7, 1.3.8.8, 1.3.8.9, 1.3.99.-
   (4Z,7Z,10Z)-hexadecatrienoyl-CoA + O2 → (2E,4Z,7Z,10Z)-hexadecatetraenoyl-CoA + H2O2  (mitochondria)
   Genes: ACADVL or ACADL or ACADM or ACAD9
   Evidence: PMID 10407780, 7775433

38. MAR03457, EC 1.3.1.34
   (2E,4Z,7Z,10Z)-hexadecatetraenoyl-CoA + H+ + NADPH ⇌ (3Z,7Z,10Z)-hexadecatrienoyl-CoA + NADP+  (mitochondria)
   Genes: DECR1 or DECR2
   Evidence: PMID 10407780, 7775433

39. MAR03458, EC 5.3.3.8
   (3Z,7Z,10Z)-hexadecatrienoyl-CoA → trans,cis,cis-2,7,10-hexadecatrienoyl-CoA  (mitochondria)
   Genes: ECI1 or ECI2
   Evidence: PMID 10407780, 7775433

Genes: FADS2, FADS1, FADS3, ELOVL5, ELOVL1, ELOVL4, ELOVL3, ELOVL7, ELOVL6, ELOVL2, TECR, TECRL, HSD17B12, HACD3, HIGD2A, HACD1, HACD4, HACD2, ACOX3, ACOX1, HADHA, EHHADH, ECI1, ECI2, ACAA1, HSD17B4, MYO5B, ACADVL, ACADL, ACADM, ACAD9, ECHS1, HSD17B10, HADH, HADHB, ACAA2, DECR1, DECR2

Subsystem: Omega-6 fatty acid metabolism